Glutathione metabolism in Limosilactobacillus reuteri
Subsystem of Lactobacillus reuteri strain 609l (Tjmoutinho/Lactobacillus), a genome-scale metabolic model of Limosilactobacillus reuteri. It holds 4 reactions and 5 genes.
The model file names no subsystems; reactions are grouped by the subsystem or pathway that their identifiers have in BiGG, VMH, KEGG or MetaCyc, so a group may be only a fragment of its pathway.

1. L-cysteinylglycine dipeptidase (rxn00650_c), EC 3.4.11.1, 3.4.11.2, 3.4.11.23
   H2O + Cys-Gly ⇌ Glycine + L-Cysteine  (cytosol)
   Genes: 1598_._317_._peg_._47 or 1598_._317_._peg_._1512

2. L-Glutamate:L-cysteine gamma-ligase (ADP-forming) (rxn00646_c), EC 6.3.2.2
   ATP + L-Glutamate + L-Cysteine → ADP + Phosphate + H+ + gamma-Glutamylcysteine  (cytosol)
   Genes: 1598_._317_._peg_._1145 or 1598_._317_._peg_._37

3. glutathione gamma-glutamylaminopeptidase (rxn00350_c), EC 2.3.2.2, 3.4.19.13
   L-Glutamate + Cys-Gly → H2O + GSH  (cytosol)

4. Thiosulfate:thiol sulfurtransferase (rxn06060_c), EC 2.8.1.3
   2 GSH + H2S2O3 ⇌ H+ + Sulfite + Oxidized glutathione + H2S  (cytosol)
   Genes: 1598_._317_._peg_._288

Genes: 1598_._317_._peg_._1145, 1598_._317_._peg_._37, 1598_._317_._peg_._47, 1598_._317_._peg_._1512, 1598_._317_._peg_._288